Generated by homology with MetaCyc database (JunGeng/Microbiota-D3): UDP-N-acetyl-D-galactosamine biosynthesis II
Organism: Holdemania filiformis DSM 12042
5 reactions and 6 genes.

reaction | equation | compartment | EC | gene rule | PMID
GLUCOSAMINE-6-P-DEAMIN-RXN: glucosamine 6-phosphate isomerase;glucosamine-6-phosphate deaminase | alpha-D-glucosamine 6-phosphate + H2O <-> ammonium + beta-D-fructofuranose 6-phosphate | system | 3.5.99.6 | WP_006058610.1 or WP_039864611.1 | -
PGLUCISOM-RXN: phosphohexose isomerase;phosphoglucose isomerase;glucose-6-phosphate isomerase;Glucose-6-phosphate isomerase;glucose 6-phosphate isomerase | D-glucose-6-phosphate <-> beta-D-fructofuranose 6-phosphate | system | 5.3.1.9 | WP_006058770.1 | -
GLUCOKIN-RXN: glucokinase;alpha-D-glucopyranose 6-kinase;ATP:D-glucose 6-phosphotransferase;hexokinase | ATP + D-Glucose -> ADP + D-glucose-6-phosphate + H+ | system | 2.7.1.1, 2.7.1.2 | WP_006058866.1 | -
NAG1P-URIDYLTRANS-RXN: UDP-N-acetylglucosamine pyrophosphorylase;N-acetylglucosamine-1-phosphate uridylyltransferase;N-acetylglucosamine-1-phosphate uridyltransferase;UDP-N-acetylglucosamine diphosphorylase | N-acetyl-alpha-D-glucosamine 1-phosphate + H+ + UTP -> diphosphate + UDP-N-acetyl-alpha-D-glucosamine | system | 2.7.7.23 | WP_006058060.1 | -
UDP-N-ACETYLGLUCOSAMINE-4-EPIMERASE-RXN: UDP-N-acetylglucosamine C4-epimerase;UDP-N-acetylgalactosamine 4-epimerase;UDP-N-acetylglucosamine 4-epimerase;UDP-N-acetylglucosamine 4'-epimerase;UDP-N-acetyl-glucosamine 4-epimerase | UDP-N-acetyl-alpha-D-glucosamine <-> UDP-N-acetyl-alpha-D-galactosamine | system | 5.1.3.7 | WP_006060160.1 | -